Exchange and demand reactions in an organism or community that the file does not name
Subsystem of SRR9275425.asm1 (Gibbons-Lab/2021_microbiome_course_data), a genome-scale metabolic model of an organism or community that the file does not name. It holds 221 reactions.

Boundary reactions, cytosol, leaves the system: 2-Octaprenyl-6-hydroxyphenol; P-Cresol; 4-Hydroxy-benzyl alcohol; Lipoate (protein bound).

Boundary reactions, extracellular space, both ways: (S)-Propane-1,2-diol; 2,5-diketo-D-gluconate; 2-Aminoethylphosphonate; 2-Dehydro-D-gluconate; N 2 methyl 3 5 dinitrophenyl 4 methyl 3 5 dinitroaniline; 2 methylpropanoic acid; 2-Phosphoglycolate; N N bis 3 5 dinitrotolyl amine; 3 methylbutanoic acid; 4-Aminobutanoate; 4-Amino-5-hydroxymethyl-2-methylpyrimidine; 4-Hydroxybenzoate; Trans 4 Hydroxy L proline; 5'-deoxyribose; L-alanine-L-glutamate; Alpha L Arabinan; L-Cysteate; 3 hydroxy 5Z 8Z tetradecedienic acid; L Arabinitol; Acetoacetate; Acetaldehyde; N-Acetyl-D-glucosamine; N-Acetyl-D-mannosamine; N-Acetylneuraminate; R Acetoin; Acetamide; Adenine; 2-Oxoglutarate; Beta-Alanine; Ala L asp L; Ala L glu L; D-Alanine; L-Alanine; N-Acetyl-D-glucosamine(anhydrous)N-Acetylmuramic acid; L-Arabinose; Alpha-L-Arabinan (3 subunits); Arbutin 6-phosphate; Arbutin; L-Arginine; L-Ascorbate; L-Asparagine; Arsenite; L-Aspartate; Biotin; Benzyl alcohol; Calcium; Cellobiose; Cys Gly; Choline; N,N'-diacetylchitobiose; Citrate; Chloride; CO2; Carbon monoxide; Coenzyme A; Co2+; Creatine cytosol; L-Carnitine; Creatinine; Copper; L-Cysteine; Decanoate (n-C10:0); Dextrin; 4,5-dihydroxy-2,3-pentanedione; Deoxyribose; 1-deoxy-D-xylulose; Enterochelin; Ethanolamine; Fe2+; Iron (Fe3+); Fe(III)dicitrate; Ferrypyoverdine P putida KT2440 specific; Fe-enterobactin; Folate; N-Formimidoyl-L-glutamate; D-Fructose; L-fuculose; Sn-Glycero-3-phosphocholine; Sn-Glycero-3-phosphoethanolamine; Glycerophosphoglycerol; Sn-Glycero-3-phospho-1-inositol; Glycerophosphoserine; Beta D-Galactose; D-Galactose; Galactitol; D-Glucosamine; Glycolaldehyde; D-Glucose; Alpha D-glucose; L-Glutamine; L-Glutamate; Beta-1,3/1,4-glucan (Barley, n=4, Glc beta1->3,4 Glc); Beta-1,3/1,4-glucan (Barley, n=6, Glc beta1->3,4 Glc); Gly asn L; Gly asp L; Glycine; Gly glu L; Gly pro L C7H12N2O3; D-Glyceraldehyde; Glycine betaine; Glycerol 3-phosphate; Glycerol; Glycolate; Reduced glutathione; Guanine; H2O; Hydrogen sulfide; H+; Bicarbonate; Hexanesulfonate; L-Histidine; L-Homoserine; Hexanoate (n-C6:0); Hypoxanthine; Isobutanol; Isocitrate; L-Isoleucine; Indole 3 acetate; Myo-Inositol; Iron bound extracellular staphyloferrin A; Iron bound extracellular staphyloferrin B; Potassium; Lactose; L-Leucine; Lipoate; Laminaribiose; L-Lysine; D-Malate; L-Malate; Maltose; Maltoheptaose; Maltohexaose; Maltotriose; Maltotetraose; D-Mannose; Mannobiose (beta-1,4); Mannotriose (beta-1,4); Melibiose; Methanol; Met L ala L C8H16N2O3S; D-Methionine; L-Methionine; L methionine R oxide; L Methionine S oxide; L-methionine-R-sulfoxide; L-Methionine Sulfoxide; Magnesium; S-Methyl-L-methionine; Manganese; D-Mannitol 1-phosphate.

Boundary reactions, extracellular space, both ways: D-Mannitol; Molybdate; Methanesulfonate; Nicotinamide; Ammonium; Nitrite; Nitrate; O2; Octanoate (n-C8:0); Ornithine; Oxalate; Phenylacetaldehyde; Phenylethyl alcohol; Phenethylamine; L-Phenylalanine; Protoheme; Phosphate; Propionate (n-C3:0); Propanoyl phosphate; Diphosphate; L-Proline; Proline-histidine-glutamine tripeptide; Putrescine; Pyoverdine P putida specific; Raffinose; D-Ribose; Riboflavin C17H20N4O6; L-Rhamnose; Sulfur; Salmochelin-S4; Salmochelin-S4-Fe-III; D-Sorbitol; Selenate; D-Serine; L-Serine; Serine-glutamine-glycine tripeptide; Shikimate; Selenite; Sulfite; Sulfate; Spermidine; Staphyloferrin A; Staphyloferrin B; Succinate; Sucrose; L-tartrate; Taurine; Tetrathionate; Thiamin; L-Threonine; 2 4 6 Trinitrotoluene; Trehalose; L-Tryptophan; Thiosulfate; L-Tyrosine; Undecaprenyl diphosphate; Undecaprenyl phosphate; Uracil; Urate; Urea; L-Valine; Xanthine; Xylotriose; D-Xylose; Xylan (4 backbone units, 1 glcur side chain); Xylobiose; Zinc.